Terpenoid backbone biosynthesis in [Clostridium] sp. CAG:167 (metagenomic species pangenome msp_0463)
Subsystem of Gut microbiome atlas model msp_0463, a genome-scale metabolic model of [Clostridium] sp. CAG:167 (metagenomic species pangenome msp_0463). It holds 16 reactions.
The model file names no subsystems; reactions are grouped by the subsystem or pathway that their identifiers have in BiGG, VMH, KEGG or MetaCyc, so a group may be only a fragment of its pathway.

1. (R)-Mevalonate:NAD+ oxidoreductase (CoA-acetylating) (rxn01500), EC 1.1.1.88
   2 NAD + CoA + Mevalonic acid ⇌ 2 NADH + 2 H+ + HMG-CoA  (cytosol)

2. ATP:(R)-5-phosphomevalonate phosphotransferase (rxn02322), EC 2.7.4.2
   ATP + 5-phosphomevalonate ⇌ ADP + 5-diphosphomevalonate  (cytosol)

3. ATP:(R)-5-diphosphomevalonate carboxy-lyase (dehydrating) (rxn00829), EC 4.1.1.33
   ATP + 5-diphosphomevalonate → ADP + Phosphate + CO2 + Isopentenyldiphosphate  (cytosol)

4. Isopentenyl-diphosphate delta3-delta2-isomerase (rxn00830), EC 5.3.3.2
   Isopentenyldiphosphate ⇌ DMAPP  (cytosol)

5. Dimethylallyl-diphosphate:isopentenyl-diphosphate (rxn01213), EC 2.5.1.1, 2.5.1.10, 2.5.1.29
   Isopentenyldiphosphate + DMAPP → PPi + Geranyldiphosphate  (cytosol)

6. Geranyl-diphosphate:isopentenyl-diphosphate geranyltrans-transferase (rxn01466), EC 2.5.1.1, 2.5.1.10, 2.5.1.29
   Isopentenyldiphosphate + Geranyldiphosphate → PPi + Farnesyldiphosphate  (cytosol)

7. trans,trans-Farnesyl-diphosphate:isopentenyl-diphosphate (rxn01486), EC 2.5.1.29
   Isopentenyldiphosphate + Farnesyldiphosphate → PPi + Geranylgeranyl diphosphate  (cytosol)

8. Hexaprenyl-pyrophosphate-synthase (rxn13477), EC 2.5.1.83
   3 Isopentenyldiphosphate + Farnesyldiphosphate → 3 PPi + all-trans-Hexaprenyl diphosphate  (cytosol)

9. di-trans,poly-cis-Decaprenyl-diphosphate:isopentenyl-diphosphate (rxn04308), EC 2.5.1.31
   7 Isopentenyldiphosphate + trans,trans,cis-Geranylgeranyl diphosphate → 7 PPi + Bactoprenyl diphosphate  (cytosol)

10. CTP: 2-C-Methyl-D-erythritol 4-phosphate cytidylyltransferase (rxn03907), EC 2.7.7.60
   CTP + 2-C-methyl-D-erythritol4-phosphate ⇌ PPi + 4--cytidine5-diphospho-2-C-methyl-D-erythritol  (cytosol)

11. ATP: 4-(Cytidine 5'-diphospho)-2-C-methyl-D-erythritol (rxn03908), EC 2.7.1.148
   ATP + 4--cytidine5-diphospho-2-C-methyl-D-erythritol ⇌ ADP + 2-phospho-4--cytidine5-diphospho-2-C-methyl-D-erythritol  (cytosol)

12. 2-Phospho-4-(cytidine 5'-diphospho)-2-C-methyl-D-erythritol (rxn03910), EC 4.6.1.12
   CMP + 2-C-methyl-D-erythritol2-4-cyclodiphosphate → 2-phospho-4--cytidine5-diphospho-2-C-methyl-D-erythritol  (cytosol)

13. 1-Deoxy-D-xylulose-5-phosphate isomeroreductase (rxn03958), EC 1.1.1.267
   NADP + 2-C-methyl-D-erythritol4-phosphate ⇌ NADPH + H+ + 1-deoxy-D-xylulose5-phosphate  (cytosol)

14. (E)-4-hydroxy-3-methylbut-2-en-1-yl-diphosphate:oxidized ferredoxinoxidoreductase (hydrating) (rxn14070), EC 1.17.7.1
   2-C-methyl-D-erythritol2-4-cyclodiphosphate + 2 Reducedferredoxin ⇌ H2O + 1-Hydroxy-2-methyl-2-butenyl 4-diphosphate + 2 Oxidizedferredoxin  (cytosol)

15. isopentenyl-diphosphate:NAD(P)+ oxidoreductase (rxn04113), EC 1.17.1.2
   NADPH + H+ + 1-Hydroxy-2-methyl-2-butenyl 4-diphosphate → H2O + NADP + Isopentenyldiphosphate  (cytosol)

16. 1-hydroxy-2-methyl-2-(E)-butenyl 4-diphosphate reductase (dmpp) (rxn08352), EC 1.17.1.2
   NADH + H+ + 1-Hydroxy-2-methyl-2-butenyl 4-diphosphate → H2O + NAD + DMAPP  (cytosol)